SRR9220458.asm1 (Gibbons-Lab/2021_microbiome_course_data): NAD Metabolism
Organism: an organism or community that the file does not name
5 reactions and 5 genes.
The model file names no subsystems; reactions are grouped by the subsystem or pathway that their identifiers have in BiGG, VMH, KEGG or MetaCyc, so a group may be only a fragment of its pathway.

reaction | equation | compartment | EC | gene rule | PMID
Deamino-NAD+ nucleotidohydrolase | Deamino-NAD+ + H2O => AMP + 2 H+ + Nicotinate D-ribonucleotide | cytosol | 3.6.1.22, 3.6.1.9 | k141_104_12 | -
5'-nucleotidase | H2O + Nicotinate D-ribonucleotide => Nicotinate D-ribonucleoside + Phosphate | cytosol | 3.1.3.-, 3.1.3.5 | - | -
Nicotinate-mononucleotide adenylyltransferase | ATP + Deamino-NAD+ + L-Glutamine + H2O => AMP + L-Glutamate + H+ + NAD+ + Diphosphate | cytosol | 6.3.5.1 | k141_102_19 or k141_622_18 | -
Purine nucleoside phosphorylase | Phosphate + N Ribosylnicotinamide <=> H+ + Nicotinamide + Alpha-D-Ribose 1-phosphate | cytosol | 2.4.2.1 | k141_608_9 | -
NMN synthetase | H+ + Nicotinamide + 5-Phospho-alpha-D-ribose 1-diphosphate => NMN + Diphosphate | cytosol | 2.4.2.12 | k141_102_27 | -